Methane metabolism in Borrelia bissettii (strain DN127)
Subsystem of Path2Models BMID000000141195, a genome-scale metabolic model of Borrelia bissettii (strain DN127). It holds 11 reactions and 8 genes.
The model assigns no subsystems; reactions are grouped by the KEGG pathway of their KEGG reaction, so a group may be only a fragment of its pathway. Arrows are two-way because the pipeline did not curate directions.

1. D-fructose-1,6-bisphosphate D-glyceraldehyde-3-phosphate-lyase (glycerone-phosphate-forming) (MNXR2184_i), EC 4.1.2.13
   D-fructofuranose 1,6-bisphosphate(4-) ⇌ D-glyceraldehyde 3-phosphate + glycerone phosphate  (intracellular)
   Genes: BbiDN127_0447

2. 2-Phospho-D-glycerate 2,3-phosphomutase (MNXR4195_i), EC 5.4.2.1, 5.4.2.4
   3-phospho-D-glycerate ⇌ 2-phospho-D-glycerate  (intracellular)
   Genes: BbiDN127_0669

3. 2-phospho-D-glycerate hydro-lyase (phosphoenolpyruvate-forming) (MNXR1898_i), EC 4.2.1.11
   H2O + phosphoenolpyruvate ⇌ 2-phospho-D-glycerate  (intracellular)
   Genes: BbiDN127_0334

4. ATP:D-fructose-6-phosphate 1-phosphotransferase (MNXR39694_i), EC 2.7.1.11
   H(+) + D-fructofuranose 1,6-bisphosphate(4-) + ADP ⇌ ATP + beta-D-fructofuranose 6-phosphate(2-)  (intracellular)
   Genes: BbiDN127_0739

5. D-Fructose-1,6-bisphosphate 1-phosphohydrolase (MNXR39683_i), EC 3.1.3.11
   H2O + D-fructofuranose 1,6-bisphosphate(4-) ⇌ beta-D-fructofuranose 6-phosphate(2-) + phosphate  (intracellular)
   Genes: BbiDN127_0739

6. acetyl-CoA:phosphate acetyltransferase (MNXR4502_i), EC 2.3.1.8
   CoA + acetyl phosphate(2-) ⇌ acetyl-CoA(4-) + phosphate  (intracellular)
   Genes: BbiDN127_0593

7. ATP:acetate phosphotransferase (MNXR390_i), EC 2.7.2.1, 2.7.2.15
   acetyl phosphate(2-) + ADP ⇌ acetate + ATP  (intracellular)
   Genes: BbiDN127_0631

8. ATP:pyruvate,water phosphotransferase (MNXR4414_i), EC 2.7.9.2
   H2O + pyruvate + ATP ⇌ 2 H(+) + AMP + phosphoenolpyruvate + phosphate  (intracellular)
   Genes: BbiDN127_0345

9. 5,10-Methylenetetrahydrofolate:glycine hydroxymethyltransferase (MNXR2619_i), EC 2.1.2.1
   (6R)-5,10-methylenetetrahydrofolate + H2O + glycine ⇌ L-serine + (6S)-5,6,7,8-tetrahydrofolate  (intracellular)
   Genes: BbiDN127_0605

10. 5,10-methylenetetrahydromethanopterin:glycine hydroxymethyltransferase (MNXR18595_i), EC 2.1.2.-, 2.1.2.1
   H2O + glycine + 5,10-methylenetetrahydromethanopterin(3-) ⇌ L-serine + 5,6,7,8-tetrahydromethanopterin(3-)  (intracellular)
   Genes: BbiDN127_0605

11. L-Serine:glyoxylate aminotransferase (MNXR5465_i), EC 2.6.1.45
   L-serine + glyoxylate ⇌ glycine + 3-hydroxypyruvate  (intracellular)
   Genes: BbiDN127_0605